Cardiolipin Biosynthesis CL(16:1(9Z)/22:5(7Z,10Z,13Z,16Z,19Z)/22:5(7Z,10Z,13Z,16Z,19Z)/20:4(5Z,8Z,11Z,14Z)) (SMP0093358, PW094379)

Organism: Rattus norvegicus
Category: Metabolic

Summary
Cardiolipin (CL) is an important component of the inner mitochondrial membrane where it constitutes about 20% of the total lipid composition. It is essential for the optimal function of numerous enzymes that are involved in mitochondrial energy metabolism (Wikipedia). Cardiolipin biosynthesis occurs mainly in the mitochondria, but there also exists an alternative synthesis route for CDP-diacylglycerol that takes place in the endoplasmic reticulum. This second route may supplement this pathway. All membrane-localized enzymes are coloured dark green in the image. First, dihydroxyacetone phosphate (or glycerone phosphate) from glycolysis is used by the cytosolic enzyme glycerol-3-phosphate dehydrogenase [NAD(+)] to synthesize sn-glycerol 3-phosphate. Second, the mitochondrial outer membrane enzyme glycerol-3-phosphate acyltransferase esterifies an acyl-group to the sn-1 position of sn-glycerol 3-phosphate to form 1-acyl-sn-glycerol 3-phosphate (lysophosphatidic acid or LPA). Third, the enzyme 1-acyl-sn-glycerol-3-phosphate acyltransferase converts LPA into phosphatidic acid (PA or 1,2-diacyl-sn-glycerol 3-phosphate) by esterifying an acyl-group to the sn-2 position of the glycerol backbone. PA is then transferred to the inner mitochondrial membrane to continue cardiolipin synthesis. Fourth, magnesium-dependent phosphatidate cytidylyltransferase catalyzes the conversion of PA into CDP-diacylglycerol. Fifth, CDP-diacylglycerol--glycerol-3-phosphate 3-phosphatidyltransferase synthesizes phosphatidylglycerophosphate (PGP). Sixth, phosphatidylglycerophosphatase and protein-tyrosine phosphatase dephosphorylates PGP to form phosphatidylglycerol (PG). Last, cardiolipin synthase catalyzes the synthesis of cardiolipin by transferring a phosphatidyl group from a second CDP-diacylglycerol to PG. It requires a divalent metal cation cofactor.

Reactions and transport
1. NADH + Dihydroxyacetone phosphate + Hydrogen Ion => NAD + Glycerol 3-phosphate; catalyst: Glycerol-3-phosphate dehydrogenase [NAD(+)], cytoplasmic (Gpd1l)
2. Palmitoleyl-CoA + Glycerol 3-phosphate => Coenzyme A + LPA(16:1(9Z)/0:0); catalyst: Glycerol-3-phosphate acyltransferase 2, mitochondrial (Gpat2)
3. Clupanodonoyl-CoA + LPA(16:1(9Z)/0:0) => Coenzyme A + PA(16:1(9Z)/22:5(7Z,10Z,13Z,16Z,19Z)); catalyst: 1-acylglycerol-3-phosphate O-acyltransferase 1
4. Transport: PA(16:1(9Z)/22:5(7Z,10Z,13Z,16Z,19Z)) [Mitochondrial Outer Membrane] => PA(16:1(9Z)/22:5(7Z,10Z,13Z,16Z,19Z)) [Mitochondrial Inner Membrane]
5. PA(16:1(9Z)/22:5(7Z,10Z,13Z,16Z,19Z)) + Cytidine triphosphate => Pyrophosphate + CDP-DG(16:1(9Z)/22:5(7Z,10Z,13Z,16Z,19Z)); catalyst: Phosphatidate cytidylyltransferase (Cds2); EC 2.7.7.41
6. Glycerol 3-phosphate + CDP-DG(16:1(9Z)/22:5(7Z,10Z,13Z,16Z,19Z)) => Cytidine monophosphate + PGP(16:1(9Z)/22:5(7Z,10Z,13Z,16Z,19Z)); catalyst: CDP-diacylglycerol--glycerol-3-phosphate 3-phosphatidyltransferase (Pgs1); EC 2.7.8.5
7. PGP(16:1(9Z)/22:5(7Z,10Z,13Z,16Z,19Z)) + Water => PG(16:1(9Z)/22:5(7Z,10Z,13Z,16Z,19Z)) + Phosphate; catalyst: Phosphatidylglycerophosphatase and protein-tyrosine phosphatase 1 (Ptpmt1)
8. CDP-DG(22:5(7Z,10Z,13Z,16Z,19Z)/20:4(5Z,8Z,11Z,14Z)) + PG(16:1(9Z)/22:5(7Z,10Z,13Z,16Z,19Z)) => Cytidine monophosphate + CL(16:1(9Z)/22:5(7Z,10Z,13Z,16Z,19Z)/22:5(7Z,10Z,13Z,16Z,19Z)/20:4(5Z,8Z,11Z,14Z)); catalyst: Cardiolipin synthase (CMP-forming) (Crls1)

Linked pathways
Glycolysis via Dihydroxyacetone phosphate

Proteins
Phosphatidate cytidylyltransferase (Cds2, G3V8W2); Phosphatidylglycerophosphatase and protein-tyrosine phosphatase 1 (Ptpmt1, G3V7B6); CDP-diacylglycerol--glycerol-3-phosphate 3-phosphatidyltransferase (Pgs1, D4A5W8); Cardiolipin synthase (CMP-forming) (Crls1, Q5U2V5); Glycerol-3-phosphate dehydrogenase [NAD(+)] (Gpd1l, D3ZAP9); Glycerol-3-phosphate acyltransferase 2, mitochondrial (Gpat2, D3ZI76); 1-acylglycerol-3-phosphate O-acyltransferase 1

Metabolites
CDP-DG(16:1(9Z)/22:5(7Z,10Z,13Z,16Z,19Z)); CDP-DG(22:5(7Z,10Z,13Z,16Z,19Z)/20:4(5Z,8Z,11Z,14Z)); CL(16:1(9Z)/22:5(7Z,10Z,13Z,16Z,19Z)/22:5(7Z,10Z,13Z,16Z,19Z)/20:4(5Z,8Z,11Z,14Z)); Clupanodonoyl-CoA; Coenzyme A; Cytidine monophosphate; Cytidine triphosphate; Dihydroxyacetone phosphate; Glycerol 3-phosphate; Hydrogen Ion; LPA(16:1(9Z)/0:0); NAD; NADH; PA(16:1(9Z)/22:5(7Z,10Z,13Z,16Z,19Z)); PG(16:1(9Z)/22:5(7Z,10Z,13Z,16Z,19Z)); PGP(16:1(9Z)/22:5(7Z,10Z,13Z,16Z,19Z)); Palmitoleyl-CoA; Phosphate; Pyrophosphate; Water